One subsystem of AGORA2 Enterococcus faecalis DS16, a genome-scale metabolic model of Enterococcus faecalis DS16, version 2.01: 17 reactions and 22 genes.

1. acetaldehyde dehydrogenase (acetylating), EC 1.2.1.10
   Acetaldehyde + CoA + NAD+ <-> Acetyl-CoA + H+ + NADH  (cytosol)
   Genes: UOC_RS07155 or UOC_RS10625
   MetaNetX MNXR353

2. Acetyl-CoA:carbon-dioxide ligase (ADP-forming), EC 6.4.1.2
   Acetyl-CoA + Carboxybiotin-carboxyl-carrier protein -> Holocarboxylase (biotin covalent bound to Lys residue of apoC) + Malonyl-CoA  (cytosol)
   Genes: UOC_RS15125 and UOC_RS15120
   MetaNetX MNXR48676

3. Pyruvate-flavodoxin oxidoreductase (EC 1.2.7.-), EC 1.2.7.1
   Acetyl-CoA + CO2 + Reduced ferredoxin <-> CoA + Oxidized ferredoxin + H+ + Pyruvate  (cytosol)
   Genes: UOC_RS12665 or UOC_RS13875
   MetaNetX MNXR84837

4. pyruvate formate lyase, EC 2.3.1.54
   CoA + Pyruvate -> Acetyl-CoA + Formate  (cytosol)
   Genes: UOC_RS10570 or UOC_RS10565
   MetaNetX MNXR4175

5. phosphotransacetylase, EC 2.3.1.8
   Acetyl-CoA + phosphate <-> Acetyl phosphate + CoA  (cytosol)
   Genes: UOC_RS07405
   MetaNetX MNXR4502

6. acetate kinase, EC 2.7.2.1
   Acetate + ATP <-> Acetyl phosphate + ADP  (cytosol)
   Genes: UOC_RS12095
   MetaNetX MNXR390

7. alcohol dehydrogenase (glycerol), EC 1.1.1.1
   D-Glyceraldehyde + H+ + NADH <-> Glycerol + NAD+  (cytosol)
   Genes: UOC_RS07155 or UOC_RS10670
   MetaNetX MNXR68334

8. alcohol dehydrogenase (butanol), EC 1.1.1.-
   butanol + NAD+ <-> Butanal + H+ + NADH  (cytosol)
   Genes: UOC_RS04265 and unknown gene
   MetaNetX MNXR15352

9. Dihydroxyacetone phosphotransferase, EC 2.7.1.121
   glycerone + Phosphoenolpyruvate -> Dihydroxyacetone phosphate + Pyruvate  (cytosol)
   Genes: UOC_RS09670 or UOC_RS09670 or UOC_RS09680 or UOC_RS09675
   MetaNetX MNXR1539

10. Methylglyoxal Synthase, EC 4.2.3.3
   Dihydroxyacetone phosphate -> methylglyoxal + phosphate  (cytosol)
   Genes: UOC_RS07355
   Rhea 17940; KEGG R01016; MetaNetX MNXR101551

11. Lactoylglutathione Lyase, EC 4.4.1.5
   Reduced glutathione + methylglyoxal -> (R)-S-lactoylglutathionate(1-)  (cytosol)
   Genes: UOC_RS08550
   Rhea 19072; KEGG R02530; MetaNetX MNXR100355

12. Hydroxyacylglutathione Hydrolase, EC 3.1.2.6
   H2O + (R)-S-lactoylglutathionate(1-) -> Reduced glutathione + H+ + D-lactate  (cytosol)
   Genes: UOC_RS13490
   Rhea 25248; KEGG R01736; MetaNetX MNXR100353

13. Lactaldehyde Dehydrogenase, EC 1.2.1.22
   H2O + (S)-lactaldehyde + NAD+ -> 2 H+ + L-lactate + NADH  (cytosol)
   Genes: UOC_RS04555
   Rhea 14280; KEGG R01446; MetaNetX MNXR101018

14. L-Lactate dehydrogenase, irreversible
   2 Ferricytochrome c + L-lactate -> 2 Ferrocytochrome C + 2 H+ + Pyruvate  (cytosol)
   Genes: UOC_RS04560 or UOC_RS05835

15. L-Lactate dehydrogenase (ubiquinone), EC 1.1.2.3
   L-lactate + Ubiquinone-8 -> Pyruvate + Ubiquinol-8  (cytosol)
   Genes: UOC_RS05835 or UOC_RS04560
   MetaNetX MNXR55668

16. L-Lactate dehydrogenase (menaquinone), EC 1.1.2.3
   L-lactate + Menaquinone 8 -> Menaquinol 8 + Pyruvate  (cytosol)
   Genes: UOC_RS05835 or UOC_RS04560
   MetaNetX MNXR69304

17. Malic Enzyme (NADP), EC 1.1.1.40
   L-malate + NADP+ -> CO2 + NADPH + Pyruvate  (cytosol)
   Genes: UOC_RS08855
   Rhea 18256; KEGG R00216; MetaNetX MNXR101443

Genes: UOC_RS07155, UOC_RS10625, UOC_RS15125, UOC_RS15120, UOC_RS12095, UOC_RS10670, UOC_RS04265, UOC_RS09670, UOC_RS09680, UOC_RS09675, UOC_RS13490, UOC_RS04555, UOC_RS08550, UOC_RS04560, UOC_RS05835, UOC_RS08855, UOC_RS07355, UOC_RS10570, UOC_RS10565, UOC_RS12665, UOC_RS13875, UOC_RS07405

Subsystem: Pyruvate metabolism